Path2Models BMID000000141138: Bisphenol degradation
Organism: Haloquadratum walsbyi (strain DSM 16790 / HBSQ001)
5 reactions and 10 genes.
The model assigns no subsystems; reactions are grouped by the KEGG pathway of their KEGG reaction, so a group may be only a fragment of its pathway. Arrows are two-way because the pipeline did not curate directions.

1. R09102 (MNXR18597_i), EC 1.14.-.-
   Bis(4-hydroxyphenyl)methane <=> Bis(4-hydroxyphenyl)methanol  (intracellular)
   Genes: HQ_RS00100 [HQ1018A]

2. R09104 (MNXR18599_i), EC 1.14.-.-
   4,4'-Dihydroxybenzophenone <=> 4-Hydroxyphenyl-4-hydroxybenzoate  (intracellular)
   Genes: HQ_RS00100 [HQ1018A]

3. R06883 (MNXR16964_i), EC 1.14.-.-
   H2O + 1,2-bis(4-hydroxyphenyl)propan-2-ol + NAD(+) <=> H(+) + NADH(2-) + bisphenol A + dioxygen  (intracellular)
   Genes: HQ_RS00100 [HQ1018A]

4. R06888 (MNXR16969_i), EC 1.14.-.-
   H2O + 2,3-Bis(4-hydroxyphenyl)-1,2-propanediol + NAD(+) <=> H(+) + NADH(2-) + 2,2-bis(4-hydroxyphenyl)-1-propanol + dioxygen  (intracellular)
   Genes: HQ_RS00100 [HQ1018A]

5. R06891 (MNXR16972_i), EC 1.1.1.-
   H(+) + NADH(2-) + 4'-hydroxyacetophenone <=> 4-(1-hydroxyethyl)phenol + NAD(+)  (intracellular)
   Genes: HQ_RS01225 [HQ1235A] or HQ_RS02375 [HQ1461A] or HQ_RS02730 [HQ1533A] or HQ_RS02900 [HQ1566A] or HQ_RS04175 [HQ1816A] or HQ_RS04200 [HQ1820A] or HQ_RS04300 [HQ1840A] or HQ_RS07075 [HQ2380A] or HQ_RS07395 [HQ2448A]

Genes: HQ_RS00100, HQ_RS01225, HQ_RS02375, HQ_RS02730, HQ_RS02900, HQ_RS04175, HQ_RS04200, HQ_RS04300, HQ_RS07075, HQ_RS07395